Cell wall biosynthesis in an organism or community that the file does not name
Subsystem of MegaModel for ASV01464;seqs=6653;samples=108 from 1 members (ModelSEED/MicrobiomeNotebooks), a genome-scale metabolic model of an organism or community that the file does not name. It holds 26 reactions and 4 genes.
The model file names no subsystems; reactions are grouped by the subsystem or pathway that their identifiers have in BiGG, VMH, KEGG or MetaCyc, so a group may be only a fragment of its pathway.

reaction | equation | compartment | EC | gene rule | PMID
CDP-glycerol polyglycerophosphate glycerophosphotransferase | N-Acetyl-beta-D-mannosaminyl-1,4-N-acetyl-D- glucosaminyldiphosphoundecaprenol + 45 CDPglycerol <-> 45 CMP + 45 H+ + Prenol-45n teichoic acid | cytosol | - | - | -
D-alanine-polyphosphoribitol ligase | Prenol-45n teichoic acid + 45 D-alanine + 45 ATP -> Prenol-45n teichoic acid-alanine substituted + 45 AMP + 45 H2O + 45 Diphosphate | cytosol | - | - | -
Teichoic acid D-alanine substituted export | Peptidoglycan polymer (n-1 subunits) + Prenol-45n teichoic acid-alanine substituted <-> glycerol teichoic acid (n=45), linked, D-ala substituted + Undecaprenyl phosphate | cytosol | - | SFHG_RS08160 and unknown gene | -
Teichoic acid glucose substituted export | Peptidoglycan polymer (n-1 subunits) + Prenol-45n teichoic acid-glucose substituted <-> glycerol teichoic acid (n=45), linked, glucose substituted + Undecaprenyl phosphate | cytosol | - | SFHG_RS08160 and unknown gene | -
Teichoic acid unsubstituted export | Peptidoglycan polymer (n-1 subunits) + Prenol-45n teichoic acid <-> glycerol teichoic acid (n=45), linked, unsubstituted + Undecaprenyl phosphate | cytosol | - | unknown gene and SFHG_RS08160 | -
Polyglycerol-phosphate alpha-glucosyltransferase | Prenol-45n teichoic acid + 45 UDPglucose <-> Prenol-45n teichoic acid-glucose substituted + 45 H+ + 45 UDP | cytosol | - | - | -
Hexadecanoyl(palmitoyl)-glycerol-3-phosphate O-acyltransferase | Glycerol 3-phosphate + fa6coa,Iso-C16:0 CoA Isohexadecanoyl-CoA <-> 1-hexadecanoyl-sn-glycerol 3-phosphate + CoA | cytosol | - | SFHG_RS05040 and SFHG_RS07920 | -
isoheptadecanoyl-UDP-glucosyltransferase (monoglucosyl) | 1,2-Diisoheptadecanoyl-sn-glycerol + UDPglucose <-> H+ + Monoglucosyl-1,2 diisoheptadecanoylglycerol + UDP | cytosol | - | - | -
isoheptadecanoyl-UDP-glucosyltransferase (diglucosyl) | Monoglucosyl-1,2 diisoheptadecanoylglycerol + UDPglucose <-> Diglucosyl-1,2 diisoheptadecanoylglycerol + H+ + UDP | cytosol | - | - | -
isoheptadecanoyl-lipoteichoic acid synthesis (n=24), linked, unsubstituted | 24 CDPglycerol + Diglucosyl-1,2 diisoheptadecanoylglycerol <-> Isoheptadecanoyllipoteichoic acid (n=24), linked, unsubstituted + 24 CMP + 24 H+ | cytosol | 2.7.8.12 | - | -
Isoheptadecanoyl-lipoteichoic acid synthesis n=24 linked glucose substituted | Isoheptadecanoyllipoteichoic acid (n=24), linked, unsubstituted + 24 UDPglucose <-> Isoheptadecanoyllipoteichoic acid (n=24), linked, glucose substituted + 24 H+ + 24 UDP | cytosol | - | - | -
Isoheptadecanoyl-lipoteichoic acid synthesis n=24 unlinked D-alanine substituted | 24 D-alanine + 24 ATP + Isoheptadecanoyllipoteichoic acid (n=24), linked, unsubstituted -> Isoheptadecanoyllipoteichoic acid (n=24), linked, D-alanine substituted + 24 AMP + 24 H2O + 24 Diphosphate | cytosol | - | - | -
isoheptadecanoyl-lipoteichoic acid synthesis (n=24), linked, N-acetylglucosamine substituted | Isoheptadecanoyllipoteichoic acid (n=24), linked, unsubstituted + 24 UDP-N-acetyl-alpha-D-glucosamine(2-) <-> Isoheptadecanoyllipoteichoic acid (n=24), linked, N-acetyl-D-glucosamine + 24 H+ + 24 UDP | cytosol | 2.7.8.- | - | -
Peptidoglycan subunit synthesis | Peptidoglycan polymer (n-1 subunits) + H+ + Undecaprenyl-diphospho-N-acetylmuramoyl-(N-acetylglucosamine)-L-ala-D-glu-meso-2,6-diaminopimeloyl-D-ala-D-ala -> Peptidoglycan polymer (n subunits) + Undecaprenyl diphosphate + CO2 | cytosol | - | SFHG_RS09400 | -
Stearoyl-UDP-glucosyltransferase monoglucosyl | 1,2-Diacyl-sn-glycerol (dioctadecanoyl, n-C18:0) + UDPglucose -> H+ + Monoglucosyl-1,2 distearoylglycerol + UDP | cytosol | - | - | -
Stearoyl-UDP-glucosyltransferase diglucosyl | Monoglucosyl-1,2 distearoylglycerol + UDPglucose -> Diglucosyl-1,2 distearoylglycerol + H+ + UDP | cytosol | - | - | -
stearoyl-lipoteichoic acid synthesis (n=24), linked, unsubstituted | 24 CDPglycerol + Diglucosyl-1,2 distearoylglycerol <-> Stearoyllipoteichoic acid (n=24), linked, unsubstituted + 24 CMP + 24 H+ | cytosol | 2.7.8.12 | - | -
Stearoyl-lipoteichoic acsd synthesis n=24 linked glucose substituted | Stearoyllipoteichoic acid (n=24), linked, unsubstituted + 24 UDPglucose <-> Stearoyllipoteichoic acid (n=24), linked, glucose substituted + 24 H+ + 24 UDP | cytosol | - | - | -
Stearoyl-lipoteichoic acid synthesis n=24 unlinked D-alanine substituted | 24 D-alanine + 24 ATP + Stearoyllipoteichoic acid (n=24), linked, unsubstituted -> Stearoyllipoteichoic acid (n=24), linked, D-alanine substituted + 24 AMP + 24 H2O + 24 Diphosphate | cytosol | - | - | -
stearoyl-lipoteichoic acid synthesis (n=24), linked, N-acetylglucosamine substituted | Stearoyllipoteichoic acid (n=24), linked, unsubstituted + 24 UDP-N-acetyl-alpha-D-glucosamine(2-) <-> Stearoyllipoteichoic acid (n=24), linked, N-acetyl-D-glucosamine + 24 H+ + 24 UDP | cytosol | 2.7.8.- | - | -
Tetradecanoyl-CoA(myristoyl)-glycerol-3-phosphate O-acyltransferase | Glycerol 3-phosphate + Tetradecanoyl-CoA (n-C14:0CoA) <-> 1-tetradecanoyl-sn-glycerol 3-phosphate + CoA | cytosol | - | SFHG_RS05040 and SFHG_RS07920 | -
anteisoheptadecanoyl-lipoteichoic acid synthesis (n=24), linked, unsubstituted | 24 CDPglycerol + Diglucosyl-1,2 dianteisoheptadecanoylglycerol <-> Anteisoheptadecanoyllipoteichoic acid (n=24), linked, unsubstituted + 24 CMP + 24 H+ | cytosol | 2.7.8.12 | - | -
Anteisoheptadecanoyl-lipoteichoic acid synthesis n=24 linked glucose substituted | Anteisoheptadecanoyllipoteichoic acid (n=24), linked, unsubstituted + 24 UDPglucose <-> Anteisoheptadecanoyllipoteichoic acid (n=24), linked, glucose substituted + 24 H+ + 24 UDP | cytosol | - | - | -
Anteisoheptadecanoyl-lipoteichoic acid synthesis n=24 unlinked D-alanine substituted | Anteisoheptadecanoyllipoteichoic acid (n=24), linked, unsubstituted + 24 D-alanine + 24 ATP -> Anteisoheptadecanoyllipoteichoic acid (n=24), linked, D-alanine substituted + 24 AMP + 24 H2O + 24 Diphosphate | cytosol | - | - | -
anteisoheptadecanoyl-lipoteichoic acid synthesis (n=24), linked, N-acetylglucosamine substituted | Anteisoheptadecanoyllipoteichoic acid (n=24), linked, unsubstituted + 24 UDP-N-acetyl-alpha-D-glucosamine(2-) <-> Anteisoheptadecanoyllipoteichoic acid (n=24), linked, N-acetyl-D-glucosamine + 24 H+ + 24 UDP | cytosol | 2.7.8.- | - | -
Minor teichoic acid synthesis (n=30) | 30 UDP-N-acetyl-D-galactosamine(2-) + H2O + 30 UDPglucose <-> minor teichoic acid (acetylgalactosamine glucose phosphate, n=30) + 30 UDP + 30 UMP | cytosol | - | - | -

Genes: SFHG_RS05040, SFHG_RS07920, SFHG_RS09400, SFHG_RS08160